AGORA2 Staphylococcus aureus subsp aureus CIG1835: Exchange/demand reaction
Organism: Staphylococcus aureus subsp aureus CIG1835
178 reactions and 111 genes.

1. Demand for ATP, Cytosolic
   ATP + H2O -> ADP + H+ + phosphate  (cytosol)

2. DNA replication
   -> DNA replication  (cytosol)
   Genes: DH60_RS05390 and DH60_RS11240 and DH60_RS11235 and DH60_RS05385 and DH60_RS13080 and DH60_RS14040 and DH60_RS10520 and DH60_RS12675 and DH60_RS13530 and unknown gene and DH60_RS13075 and DH60_RS10630 and DH60_RS13955 and DH60_RS07470 and DH60_RS15435 and DH60_RS15440 and DH60_RS05405 and DH60_RS15170 and DH60_RS13410 and DH60_RS05410 and unknown gene and (DH60_RS16295 or DH60_RS07035) and DH60_RS10715

3. Protein biosynthesis
   -> Protein biosynthesis  (cytosol)
   Genes: DH60_RS16795 and DH60_RS05425 and DH60_RS10425 and DH60_RS10835 and DH60_RS10100 and DH60_RS16855 and DH60_RS16705 and DH60_RS16410 and DH60_RS16850 and DH60_RS10665 and (DH60_RS16805 or DH60_RS11150) and DH60_RS07040 and DH60_RS16860 and DH60_RS15040 and DH60_RS16820 and DH60_RS13950 and DH60_RS16835 and DH60_RS16790 and DH60_RS13805 and DH60_RS16830 and DH60_RS05455 and DH60_RS13740 and DH60_RS13815 and DH60_RS16710 and DH60_RS16815 and DH60_RS10580 and DH60_RS16745 and DH60_RS07600 and DH60_RS05380 and DH60_RS15410 and DH60_RS16735 and DH60_RS16870 and DH60_RS16845 and DH60_RS16780 and unknown genes and DH60_RS16750 and DH60_RS07635 and DH60_RS15420 and DH60_RS16800 and DH60_RS07030 and DH60_RS07630 and DH60_RS15415 and DH60_RS10540 and DH60_RS10155 and DH60_RS13735 and DH60_RS10650 and DH60_RS16825 and DH60_RS07605 and DH60_RS12590 and DH60_RS16810 and DH60_RS07555 and DH60_RS07595 and unknown gene and DH60_RS16840 and DH60_RS16755 and DH60_RS16875 and DH60_RS16865 and DH60_RS16775 and DH60_RS10745 and DH60_RS10150 and DH60_RS13935 and DH60_RS07545 and (DH60_RS15000 or DH60_RS0103920) and DH60_RS14180 and DH60_RS13930 and (DH60_RS13355 or DH60_RS11145 or DH60_RS17520) and DH60_RS13475 and DH60_RS13860 and DH60_RS09455 and DH60_RS16785 and DH60_RS13525 and DH60_RS13680 and DH60_RS14325 and DH60_RS15140 and DH60_RS07980 and DH60_RS14130

4. RNA transcription
   -> RNA transcription  (cytosol)
   Genes: DH60_RS05480 and unknown gene and DH60_RS10625 and DH60_RS10660 and DH60_RS12605 and DH60_RS05375 and DH60_RS07615 and DH60_RS05485 and DH60_RS07620 and unknown gene and DH60_RS10800 and DH60_RS16740 and DH60_RS13405

Boundary reactions, cytosol, leaves the system: 4-Hydroxy-benzyl alcohol; 5-deoxyribose; 5-Methylthio-D-ribose; S-Adenosyl-4-methylthio-2-oxobutanoate; Hydroquinone; Sodium; Biotin; 5-Deoxyadenosine; teichuronic acid (GlcA + GalNac, 45 repeating unit).

Boundary reactions, cytosol, both ways: 4,5-dihydroxy-2,3-pentanedione; Produced biomass; Peptidoglycan polymer (n-1 subunits); Sulfur.

Boundary reactions, extracellular space, both ways: 2-Oxobutanoate; 4-Amino-5-hydroxymethyl-2-methylpyrimidine; 5-Aminosalicylic Acid (Mesalamine); Acetate; N-Acetyl-5-Aminosalicylic Acid; Acetaldehyde; N-acetyl-D-glucosamine; N-Acetylisoniazid; N-acetylneuraminate; (R)-Acetoin; Adenine; Adenosine; Adenosylcobalamin; 2-Oxoglutarate; D-alanine; L-alanine; L-alanyl-L-aspartate; L-alanyl-L-glutamine; L-alanyl-L-glutamate; L-alanylglycine; L-alanyl-L-histidine; L-alanyl-L-leucine; L-alanyl-L-threonine; L-arabinose; Arbutin; L-arginine; Arsenobetaine; arsenite; arsenate; L-aspartate; Biotin; benzoate; Benzamide; calcium(2+); Cob(I)alamin; Cadmium; L-cysteinylglycine; Choline; Choline sulfate; Citrate; Chloride; Carbon dioxide; Co2+; L-Carnitine; crotonobetaine; Cu2+; L-cysteine; Cytidine; 2-deoxyadenosine; Deoxycytidine; Gemcitabine; 2,2-Difluorodeoxyuridine; Deoxyguanosine; Diacetyl; Deoxyinosine; 2-deoxy-D-ribose; Deoxyuridine; Ethanol; formaldehyde; Fe2+; Fe3+; Ferrichrome; Folate; Formate; D-Fructose; L-Fucose 1-phosphate; D-Glucose 6-phosphate; D-Galactose; galactitol; D-Glucosamine; gamma-butyrobetaine; D-glucose; D-gluconate; L-glutamine; L-glutamate; Glycine; Glycyl-L-asparagine; Glycyl-L-aspartate; glycine betaine; Glycerol; Glycerol 3-phosphate; Gly-Cys; Glycyl-L-glutamine; Glycyl-L-glutamate; Glycylleucine; Glycyl-L-methionine; Glycylphenylalanine; Glycylproline; Glycyl-L-tyrosine; proton; Water; Hydrogen sulfide; Hg2+; L-histidine; L-isoleucine; Inosine; Isoniazid; potassium; D-lactate; L-lactate; Lactose; L-leucine; L-lysine; L-malate; Maltose; Maltohexaose; maltotriose; D-Mannose; D-Mannose 6-phosphate; methanol; D-Methionine; L-methionine; L-methionyl-L-alanine; L-methionine-R-sulfoxide; L-Methionine Sulfoxide; magnesium; Mn2+; D-Mannitol; Menaquinone 7; Menaquinone 8; Sodium; Nicotinate; Nicotinamide; Ammonium; nickel; Nitrite; Nitrate; O2; Ornithine; Lead; Protoheme; hydrogenphosphate; Pimelate; (R)-Pantothenate; Diphosphate; L-proline; Putrescine; R406; R788 (Fostamatinib); D-ribose; Riboflavin; Salicin; D-glucitol; D-serine; L-serine; Siroheme; sulfate; Spermidine; Succinate; Sucrose.

Boundary reactions, extracellular space, both ways: Thiamin; Thymidine; trimethylamine; Trimethylamine N-oxide; Trehalose; uracil; Urea; Uridine; L-valine; Xanthine; Zinc.

Genes: DH60_RS05390, DH60_RS11240, DH60_RS11235, DH60_RS05385, DH60_RS13080, DH60_RS14040, DH60_RS10520, DH60_RS12675, DH60_RS13530, DH60_RS13075, DH60_RS10630, DH60_RS13955, DH60_RS07470, DH60_RS15435, DH60_RS15440, DH60_RS05405, DH60_RS15170, DH60_RS13410, DH60_RS05410, DH60_RS16295, DH60_RS07035, DH60_RS10715, DH60_RS16795, DH60_RS05425, DH60_RS10425, DH60_RS10835, DH60_RS10100, DH60_RS16855, DH60_RS16705, DH60_RS16410, DH60_RS16850, DH60_RS10665, DH60_RS16805, DH60_RS11150, DH60_RS07040, DH60_RS16860, DH60_RS15040, DH60_RS16820, DH60_RS13950, DH60_RS16835, DH60_RS16790, DH60_RS13805, DH60_RS16830, DH60_RS05455, DH60_RS13740, DH60_RS13815, DH60_RS16710, DH60_RS16815, DH60_RS10580, DH60_RS16745, DH60_RS07600, DH60_RS05380, DH60_RS15410, DH60_RS16735, DH60_RS16870, DH60_RS16845, DH60_RS16780, DH60_RS16750, DH60_RS07635, DH60_RS15420, DH60_RS16800, DH60_RS07030, DH60_RS07630, DH60_RS15415, DH60_RS10540, DH60_RS10155, DH60_RS13735, DH60_RS10650, DH60_RS16825, DH60_RS07605, DH60_RS12590, DH60_RS16810, DH60_RS07555, DH60_RS07595, DH60_RS16840, DH60_RS16755, DH60_RS16875, DH60_RS16865, DH60_RS16775, DH60_RS10745, DH60_RS10150, DH60_RS13935, DH60_RS07545, DH60_RS15000, DH60_RS0103920, DH60_RS14180, DH60_RS13930, DH60_RS13355, DH60_RS11145, DH60_RS17520, DH60_RS13475, DH60_RS13860, DH60_RS09455, DH60_RS16785, DH60_RS13525, DH60_RS13680, DH60_RS14325, DH60_RS15140, DH60_RS07980, DH60_RS14130, DH60_RS05480, DH60_RS10625, DH60_RS10660, DH60_RS12605, DH60_RS05375, DH60_RS07615, DH60_RS05485, DH60_RS07620, DH60_RS10800, DH60_RS16740, DH60_RS13405